Path2Models BMID000000140905: Steroid biosynthesis
Organism: Homo sapiens
37 reactions and 38 genes.
The model assigns no subsystems; reactions are grouped by the KEGG pathway of their KEGG reaction, so a group may be only a fragment of its pathway. Arrows are two-way because the pipeline did not curate directions.

- 2 H(+) + 5-dehydroavenasterol <=> avenasterol in the intracellular. R07486 (EC 1.14.21.6, 1.3.3.-), encoded by SC5D.
- 5alpha-cholesta-7,24-dien-3beta-ol <=> zymosterol in the intracellular. delta8,24-Cholestadien-3beta-ol delta7-delta8-isomerase (EC 1.1.1.53, 5.3.3.1, 5.3.3.5), encoded by EBP or MetaCyc_ENSG00000147155_MONOMER.
- H(+) + zymosterol + NADPH <=> 5alpha-cholest-8-en-3beta-ol + NADP(+) in the intracellular. R07498 (EC 1.3.1.72), encoded by DHCR24.
- H(+) + NADPH + cholesta-5,7-dien-3beta-ol <=> cholesterol + NADP(+) in the intracellular. Cholesterol:NADP+ delta7-oxidoreductase (EC 1.3.1.21), encoded by DHCR7 or MetaCyc_HS10588_MONOMER.
- H(+) + NADH(2-) + cholesta-5,7-dien-3beta-ol <=> cholesterol + NAD(+) in the intracellular. Cholesterol:NAD+ delta7-oxidoreductase (EC 1.3.1.21), encoded by DHCR7.
- H(+) + NADPH + desmosterol <=> cholesterol + NADP(+) in the intracellular. cholesterol:NADP+ Delta24-oxidoreductase (EC 1.3.1.72), encoded by DHCR24 or MetaCyc_HS03985_MONOMER.
- H2O + cholesterol ester <=> cholesterol + fatty acid anion in the intracellular. cholesterol ester acylhydrolase (EC 3.1.1.13), encoded by CEL or LIPA.
- cholesterol + acyl-CoA <=> CoA + cholesterol ester in the intracellular. Acyl-CoA:cholesterol O-acyltransferase (EC 2.3.1.26), encoded by SOAT1 or SOAT2 or MetaCyc_HS09636_MONOMER or MetaCyc_HS00706_MONOMER.
- 2 H2O + NADP(+) + cholesta-5,7-dien-3beta-ol <=> H(+) + dioxygen + NADPH + 5alpha-cholest-7-en-3beta-ol in the intracellular. 5alpha-cholest-7-en-3beta-ol, NADPH:oxygen 5-oxidoreductase (EC 1.14.21.6, 1.3.3.2), encoded by SC5D or MetaCyc_HS03271_MONOMER.
- 2 H2O + cholesta-5,7-dien-3beta-ol + NAD(+) <=> H(+) + NADH(2-) + dioxygen + 5alpha-cholest-7-en-3beta-ol in the intracellular. 5alpha-cholest-7-en-3beta-ol, NADH:oxygen 5-oxidoreductase (EC 1.14.21.6), encoded by SC5D.
- 5alpha-cholest-8-en-3beta-ol <=> 5alpha-cholest-7-en-3beta-ol in the intracellular. 5alpha-Cholest-7-en-3beta-ol delta7-delta8-isomerase (EC 5.3.3.5), encoded by EBP or MetaCyc_ENSG00000147155_MONOMER.
- H(+) + NADPH + 5alpha-cholesta-7,24-dien-3beta-ol <=> NADP(+) + 5alpha-cholest-7-en-3beta-ol in the intracellular. lanosterol D24-reductase (EC 1.3.1.72), encoded by DHCR24 or MetaCyc_HS03985_MONOMER.
- H(+) + ergosta-5,7,24(28)-trien-3beta-ol + NADPH <=> NADP(+) + episterol in the intracellular. 5alpha-cholest-7-en-3beta-ol, NAD(P)H:oxygen 5-oxidoreductase (EC 1.14.21.6), encoded by SC5D.
- episterol <=> ergosta-5,7,24(28)-trien-3beta-ol in the intracellular. R07491 (EC 1.14.21.6), encoded by SC5D.
- ergosta-5,7,24(28)-trien-3beta-ol <=> 24-methylenecholesterol in the intracellular. R07492 (EC 1.3.1.21), encoded by DHCR7.
- H(+) + 24-methylenecholesterol + NADPH <=> campesterol + NADP(+) in the intracellular. R07493 (EC 1.3.1.72), encoded by DHCR24.
- H(+) + NADPH + 7-dehydrodesmosterol <=> NADP(+) + cholesta-5,7-dien-3beta-ol in the intracellular. R07507 (EC 1.3.1.72), encoded by DHCR24.
- H(+) + NADPH + 14-demethyllanosterol <=> NADP(+) + 4,4-dimethyl-5α-cholesta-8-en-3-β-ol in the intracellular. R07499 (EC 1.3.1.72), encoded by DHCR24.
- H(+) + isofucosterol + NADPH <=> sitosterol + NADP(+) in the intracellular. R07488 (EC 1.3.1.70, 1.3.1.72), encoded by DHCR24.
- 4 H2O + formate + 3 NADP(+) + 4α-methyl-5α-ergosta-8,14,24(28)-trien-3β-ol <=> 2 H(+) + obtusifoliol + 3 dioxygen + 3 NADPH in the intracellular. sterol,NADPH:oxygen oxidoreductase (14-methyl cleaving) (EC 1.14.13.70), encoded by CYP51A1 or MetaCyc_HS00076_MONOMER.
- 4 H2O + 4α-carboxy-4β-methyl-5α-cholesta-8,24-dien-3β-ol + 3 NADP(+) <=> 2 H(+) + 3 dioxygen + 3 NADPH + 14-demethyllanosterol in the intracellular. R07509 (EC 1.14.13.72), encoded by FAXDC2 or MSMO1 or MetaCyc_HS00650_MONOMER.
- H(+) + 4,4-dimethyl-5alpha-cholesta-8,14,24-trien-3beta-ol + NADPH <=> NADP(+) + 14-demethyllanosterol in the intracellular. 4,4-dimethyl-5a-cholesta-8,24-dien-3b-ol:NADP+ D14-oxidoreductase (EC 1.3.1.70), encoded by TM7SF2 or MetaCyc_HS07643_MONOMER or MetaCyc_HS07110_MONOMER.
- H(+) + NADPH + 4α-methyl-5α-ergosta-8,14,24(28)-trien-3β-ol <=> NADP(+) + 4α-methyl-5α-ergosta-8,24-dien-3β-ol in the intracellular. R07483 (EC 1.3.1.70), encoded by TM7SF2 or MetaCyc_HS07643_MONOMER.
- 24-methylidenelophenol <=> 4α-methyl-5α-ergosta-8,24-dien-3β-ol in the intracellular. R07484 (EC 5.3.3.5), encoded by EBP.
- CO(2) + 3-dehydro-4-methylzymosterol + NADPH <=> 4α-carboxy-4β-methyl-5α-cholesta-8,24-dien-3β-ol + NADP(+) in the intracellular. R07494 (EC 1.1.1.170), encoded by NSDHL or MetaCyc_HS07423_MONOMER.
- H(+) + lanosterol + NADPH <=> 24,25-dihydrolanosterol + NADP(+) in the intracellular. lanosterol delta24-reductase (EC 1.3.1.72), encoded by DHCR24.
- 2 H(+) + 3 dioxygen + lanosterol + 3 NADPH <=> 4,4-dimethyl-5alpha-cholesta-8,14,24-trien-3beta-ol + 4 H2O + formate + 3 NADP(+) in the intracellular. Lanosterol,NADPH:oxygen oxidoreductase (14-methyl cleaving) (EC 1.14.13.70), encoded by CYP51A1.
- H(+) + 3-dehydro-4-methylzymosterol + NADPH <=> 4alpha-methylzymosterol + NADP(+) in the intracellular. 4alpha-methylzymosterol:NADP+ 3-oxidoreductase (EC 1.1.1.270), encoded by HSD17B7 or MetaCyc_HS05604_MONOMER.
- H2O + NADP(+) + calcidiol <=> H(+) + calciol + dioxygen + NADPH in the intracellular. R03611 (EC 1.14.13.13, 1.14.13.159), encoded by CYP2R1 or MetaCyc_HS17721_MONOMER or MetaCyc_HS05140_MONOMER.
- H(+) + dioxygen + NADPH + calcidiol <=> calcitriol + H2O + NADP(+) in the intracellular. calcidiol,NADPH:oxygen oxidoreductase (1-hydroxylating) (EC 1.14.13.13), encoded by CYP27B1 or MetaCyc_HS03361_MONOMER.
- H2O + calcitetrol + NADP(+) <=> H(+) + calcitriol + dioxygen + NADPH in the intracellular. calcitriol,NADPH:oxygen oxidoreductase (24-hydroxylating) (EC 1.14.13.126), encoded by CYP24A1 or MetaCyc_HS00395_MONOMER.
- H2O + NADP(+) + (24R)-24,25-dihydroxycalciol <=> H(+) + dioxygen + NADPH + calcidiol in the intracellular. calcidiol,NADPH:oxygen oxidoreductase (24-hydroxylating) (EC 1.14.13.126), encoded by CYP24A1 or MetaCyc_HS00395_MONOMER.
- H(+) + squalene + dioxygen + NADPH <=> (S)-2,3-epoxysqualene + H2O + NADP(+) in the intracellular. squalene,NADPH:oxygen oxidoreductase (2,3-epoxidizing) (EC 1.14.13.132, 1.14.99.7), encoded by SQLE or MetaCyc_HS02595_MONOMER.
- (S)-2,3-epoxysqualene <=> lanosterol in the intracellular. (S)-2,3-Epoxysqualene mutase (cyclizing, lanosterol-forming) (EC 5.4.99.7), encoded by LSS.
- H(+) + presqualene diphosphate + NADPH <=> diphosphate(3-) + squalene + NADP(+) in the intracellular. presqualene-diphosphate diphosphate-lyase (reducing, squalene-forming) (EC 1.3.1.-, 1.3.1.96, 2.5.1.21), encoded by FDFT1 or MetaCyc_HS01329_MONOMER.
- 2 Farnesyl diphosphate <=> diphosphate(3-) + presqualene diphosphate in the intracellular. farnesyl-diphosphate:farnesyl-diphosphate farnesyltransferase (EC 2.5.1.-, 2.5.1.103, 2.5.1.21, 2.5.1.96), encoded by FDFT1 or MetaCyc_HS01329_MONOMER.
- 5-dehydroavenasterol <=> isofucosterol in the intracellular. R07487 (EC 1.3.1.21), encoded by DHCR7.